BiGGr 562_20517: Threonine and Lysine Metabolism
Organism: Escherichia coli (genome 562.20517)
20 reactions and 26 genes.

reaction | equation | compartment | EC | gene rule | PMID
succinyl-diaminopimelate desuccinylase | H2O + N-(3-carboxylatopropionyl)-LL-2,6-diaminopimelate(2-) → (2S,6S)-2,6-diaminopimelic acid dizwitterion + succinate(2-) | cytosol | 3.5.1.18 | EMLEAOCG_00543 | -
diaminopimelate epimerase | (2S,6S)-2,6-diaminopimelic acid dizwitterion ⇌ meso-2,6-diaminopimelic acid dizwitterion | cytosol | 5.1.1.7 | EMLEAOCG_04172 | -
diaminopimelate decarboxylase | meso-2,6-diaminopimelic acid dizwitterion + hydron → CO2 + L-lysinium(1+) | cytosol | 4.1.1.20 | EMLEAOCG_00181 | -
lysine 2,3-aminomutase | L-lysinium(1+) ⇌ (3S)-3,6-diammoniohexanoate | cytosol | 5.4.3.2 | EMLEAOCG_03770 | -
lysine decarboxylase | hydron + L-lysinium(1+) → cadaverine(2+) + CO2 | cytosol | 4.1.1.18 | EMLEAOCG_03319 or EMLEAOCG_03837 | -
homoserine kinase | ATP(4-) + L-homoserine → ADP(3-) + hydron + O-phosphonato-L-homoserine(2-) | cytosol | 2.7.1.39 | EMLEAOCG_03495 | -
aspartate kinase | L-aspartate(1-) + ATP(4-) ⇌ 4-phosphonato-L-aspartic acid(2-) + ADP(3-) | cytosol | 2.7.2.4 | EMLEAOCG_03496 or EMLEAOCG_04033 or EMLEAOCG_03945 | -
aspartate-semialdehyde dehydrogenase | L-aspartic acid 4-semialdehyde + NADP(3-) + phosphate ⇌ 4-phosphonato-L-aspartic acid(2-) + hydron + NADPH(4-) | cytosol | 1.2.1.11 | EMLEAOCG_04646 | -
dihydrodipicolinate reductase (NADPH) | (S)-2,3-dihydrodipicolinate(2-) + hydron + NADPH(4-) → NADP(3-) + (S)-2,3,4,5-tetrahydrodipicolinate(2-) | cytosol | 1.3.1.26 | EMLEAOCG_03469 | -
homoserine dehydrogenase (NADPH) | L-homoserine + NADP(3-) ⇌ L-aspartic acid 4-semialdehyde + hydron + NADPH(4-) | cytosol | 1.1.1.3 | EMLEAOCG_04033 or EMLEAOCG_03496 | -
dihydrodipicolinate synthase | L-aspartic acid 4-semialdehyde + pyruvate → (S)-2,3-dihydrodipicolinate(2-) + 2 H2O + hydron | cytosol | - | EMLEAOCG_00533 | -
L-allo-threonine dehydrogenase | L-allothreonine zwitterion + NADP(3-) ⇌ L-2-amino-3-oxobutanoic acid + hydron + NADPH(4-) | cytosol | 1.1.1.381 | EMLEAOCG_01675 | -
L-2-amino-3-oxobutanoate decarboxylation (spontaneous) | L-2-amino-3-oxobutanoic acid + hydron → ammonioacetone + CO2 | cytosol | 1.1.1.381 | none (spontaneous) | -
aminopropanol dehydrogenase reversible | ammonioacetone + hydron + NADH(2-) ⇌ (2R)-2-hydroxypropylammonium + NAD(1-) | cytosol | 1.1.1.75, 2.3.1.37 | EMLEAOCG_04028 | -
tetrahydrodipicolinate succinylase | H2O + succinyl-CoA(5-) + (S)-2,3,4,5-tetrahydrodipicolinate(2-) → coenzyme A(4-) + L-2-succinylamino-6-oxoheptanedioate(3-) | cytosol | 2.3.1.117 | EMLEAOCG_03340 | -
succinyldiaminopimelate transaminase | 2-oxoglutarate(2-) + N-(3-carboxylatopropionyl)-LL-2,6-diaminopimelate(2-) ⇌ L-glutamate(1-) + L-2-succinylamino-6-oxoheptanedioate(3-) | cytosol | 2.6.1.17 | EMLEAOCG_04723 or EMLEAOCG_01889 or EMLEAOCG_01375 or EMLEAOCG_00371 or EMLEAOCG_02554 | -
threonine synthase | H2O + O-phosphonato-L-homoserine(2-) → phosphate + L-threonine zwitterion | cytosol | - | EMLEAOCG_03494 | -
Threonine aldolase | L-threonine zwitterion → acetaldehyde + glycine | cytosol | 4.1.2.48, 4.1.2.5 | EMLEAOCG_00458 or EMLEAOCG_02591 | -
phospho-L-threonine phosphatase (periplasmic) | H2O + O-phosphonato-L-threonine(2-) → phosphate + L-threonine zwitterion | periplasm | 3.1.3 | EMLEAOCG_03910 or EMLEAOCG_03122 | -
L-allo-Threonine Aldolase | L-allothreonine zwitterion → acetaldehyde + glycine | cytosol | - | EMLEAOCG_00458 or EMLEAOCG_02591 | -